AGORA2 Staphylococcus aureus subsp aureus TCH60: genome-scale metabolic model of Staphylococcus aureus subsp aureus TCH60 (version 2.01)
AGORA2 reconstructs the metabolism of human-associated microbes: drafts from KBase/ModelSEED refined with the DEMETER pipeline (Heinken et al. 2023, PMID 36658342).

The model has 1381 reactions, 1154 metabolites and 820 genes. Metabolites by compartment: cytosol 992, extracellular space 162.

Subsystems (reactions, genes):
- Transport, extracellular: 184, 142
- Exchange/demand reaction: 179, 111
- Glycerophospholipid metabolism: 160, 20
- Fatty acid synthesis: 119, 9
- Cell wall biosynthesis: 74, 31
- Nucleotide interconversion: 67, 30
- Valine, leucine, and isoleucine metabolism: 34, 25
- Glycolysis/gluconeogenesis: 32, 32
- Ubiquinone and other terpenoid-quinone biosynthesis: 24, 12
- Folate metabolism: 24, 18
- Pyrimidine synthesis: 23, 14
- Arginine and proline metabolism: 22, 24
- Pyruvate metabolism: 22, 27
- Glycine, serine, alanine, and threonine metabolism: 22, 23
- Pentose phosphate pathway: 21, 19
- Citric acid cycle: 20, 21
- Methionine and cysteine metabolism: 19, 21
- Peptide metabolism: 18, 3
- Histidine metabolism: 17, 16
- Aminosugar metabolism: 13, 16
- Vitamin B2 metabolism: 13, 12
- Reactions with no subsystem: 13, 19
- Vitamin B12 metabolism: 11, 3
- CoA synthesis: 11, 10
- Purine synthesis: 11, 12
- Phenylalanine metabolism: 11, 12
- Purine catabolism: 10, 9
- Heme synthesis: 10, 10
- Pyrimidine catabolism: 10, 4
- NAD metabolism: 10, 8
- Galactose metabolism: 9, 8
- Tryptophan metabolism: 9, 14
- Fatty acid oxidation: 9, 8
- Thiamine metabolism: 9, 9
- Alanine and aspartate metabolism: 8, 9
- Lysine metabolism: 7, 8
- Urea cycle: 7, 6
- Glutamate metabolism: 7, 8
- Terpenoid backbone biosynthesis: 7, 5
- Glyoxylate and dicarboxylate metabolism: 7, 10
- Glutathione metabolism: 6, 4
- Fructose and mannose metabolism: 6, 6
- Propanoate metabolism: 5, 7
- Cholesterol metabolism: 5, 4
- Squalene and cholesterol synthesis: 5, 6
- Starch and sucrose metabolism: 5, 4
- Unassigned: 5, 4
- Beta-alanine metabolism: 4, 3
- Drug metabolism: 4, 3
- Butanoate metabolism: 4, 4
- Nucleotide salvage pathway: 4, 4
- Biotin metabolism: 4, 5
- Vitamin B6 metabolism: 3, 4
- Pentose and glucuronate interconversions: 3, 3
- Tetrahydrobiopterin metabolism: 3, 2
- Naphthalene degradation: 3, 1
- Inositol phosphate metabolism: 3, 1
- Tyrosine metabolism: 3, 5
- ROS detoxification: 3, 8
- Polycyclic aromatic hydrocarbon degradation: 2, 1
- Aminobenzoate degradation: 2, 2
- Methane metabolism: 2, 2
- Oxidative phosphorylation: 2, 5
- tRNA Charging: 2, 2
- Nitrogen metabolism: 2, 1
- Sulfur metabolism: 2, 4
- Benzoate degradation: 1, 1
- Miscellaneous: 1, 0
- Selenoamino acid metabolism: 1, 1
- Biosynthesis of siderophore group nonribosomal peptides: 1, 1
- Lipoate metabolism: 1, 2
- Others: 1, 1